Glycolysis/gluconeogenesis in Bacteroides faecis MAJ27
Subsystem of AGORA2 Bacteroides faecis MAJ27, a genome-scale metabolic model of Bacteroides faecis MAJ27, version 2.01. It holds 26 reactions and 44 genes.

reaction | equation | compartment | EC | gene rule | PMID
Acetyl Coenzyme A Synthetase | Acetate + ATP + CoA => Acetyl-CoA + AMP + Diphosphate | cytosol | 6.2.1.1 | 1077285.3.peg.3928 | -
pyruvate dehydrogenase (dihydrolipoamide) reversible | S-Acetyldihydrolipoamide + CoA <=> Acetyl-CoA + dihydrolipoamide | cytosol | 2.3.1.12 | g.23927.CDS.2543 | -
pyruvate dehydrogenase (dihydrolipoamide dehydrogenase) | dihydrolipoamide + NAD+ => H+ + lipoamide + NADH | cytosol | 1.8.1.4 | g.23927.CDS.198 or g.23927.CDS.1942 or (g.23927.CDS.424 or g.23927.CDS.4285) | -
alcohol dehydrogenase (ethanol) | Ethanol + NAD+ <=> Acetaldehyde + H+ + NADH | cytosol | 1.1.1.1, 1.1.1.71 | (g.23927.CDS.1596 or g.23927.CDS.1180) or (g.23927.CDS.1180 or g.23927.CDS.1596) | -
Enolase | D-Glycerate 2-phosphate <=> H2O + Phosphoenolpyruvate | cytosol | 4.2.1.11 | 1077285.3.2132_3.peg | -
Pyruvate Kinase | ADP + H+ + Phosphoenolpyruvate => ATP + Pyruvate | cytosol | 2.7.1.40 | 1077285.3.431_36.peg | -
Pyruvate,phosphate dikinase. | ATP + phosphate + Pyruvate => AMP + H+ + Phosphoenolpyruvate + Diphosphate | cytosol | 2.7.9.1 | g.23927.CDS.3450 | -
phosphoenolpyruvate synthase | ATP + H2O + Pyruvate => AMP + 2 H+ + Phosphoenolpyruvate + phosphate | cytosol | 2.7.9.2 | g.23927.CDS.4694 | -
fructose-1-phosphate kinase | ATP + D-Fructose 1-phosphate => ADP + D-Fructose 1,6-bisphosphate + H+ | cytosol | 2.7.1.56 | g.23927.CDS.2597 | -
Fructose-Bisphosphate Aldolase | D-Fructose 1,6-bisphosphate <=> Dihydroxyacetone phosphate + Glyceraldehyde 3-phosphate | cytosol | 4.1.2.13 | 1077285.3.2694_4.peg or 1077285.3.4135_4.peg or 1077285.3.4169_5.peg | -
Triose-Phosphate Isomerase | Dihydroxyacetone phosphate <=> Glyceraldehyde 3-phosphate | cytosol | 5.3.1.1 | 1077285.3.1392_45.peg or 1077285.3.1393_45.peg | -
Glyceraldehyde-3-Phosphate Dehydrogenase | Glyceraldehyde 3-phosphate + NAD+ + phosphate <=> 3-Phospho-D-glyceroyl phosphate + H+ + NADH | cytosol | 1.2.1.12, 1.2.1.59 | - | -
Phosphoglycerate Kinase | 3-Phospho-D-glycerate + ATP <=> 3-Phospho-D-glyceroyl phosphate + ADP | cytosol | 2.7.2.3 | 1077285.3.4150_30.peg | -
Fructose-Bisphosphatase | D-Fructose 1,6-bisphosphate + H2O => D-Fructose 6-phosphate + phosphate | cytosol | 3.1.3.11 | 1077285.3.2876_9.peg | -
beta-D-Glucose 6-phosphate ketol-isomerase | beta-D-glucose 6-phosphate <=> D-Fructose 6-phosphate | cytosol | 5.3.1.9 | g.23927.CDS.4616 | -
Phosphofructokinase | ATP + D-Fructose 6-phosphate => ADP + D-Fructose 1,6-bisphosphate + H+ | cytosol | 2.7.1.11 | 1077285.3.2698_22.peg or 1077285.3.4575_22.peg or 1077285.3.874_22.peg | -
Pyrophosphate--fructose 6-phosphate 1-phosphotransferase, beta subunit (EC 2.7.1.90) | D-Fructose 6-phosphate + Diphosphate => D-Fructose 1,6-bisphosphate + H+ + phosphate | cytosol | 2.7.1.90 | 1077285.3.2556_26.peg | -
Glucose-6-Phosphate Isomerase | D-Glucose 6-phosphate <=> D-Fructose 6-phosphate | cytosol | 5.3.1.9 | 1077285.3.4656_27.peg | -
aldose 1-epimerase (glucose), reversible | beta D-glucose <=> D-glucose | cytosol | 5.1.3.3 | g.23927.CDS.2155 or g.23927.CDS.1039 or g.23927.CDS.2614 or g.23927.CDS.1630 or g.23927.CDS.2 | -
Hexokinase (D-Glucose:ATP) | ATP + D-glucose => ADP + D-Glucose 6-phosphate + H+ | cytosol | 2.7.1.1, 2.7.1.2 | 1077285.3.peg.125 or 1077285.3.peg.148 or 1077285.3.peg.2213 | -
alpha-D-Glucose 6-phosphate ketol-isomerase | D-Glucose 6-phosphate <=> beta-D-glucose 6-phosphate | cytosol | 5.3.1.9 | g.23927.CDS.4616 | -
phosphoglucomutase | beta D-Glucose 1-phosphate <=> beta-D-glucose 6-phosphate | cytosol | 5.4.2.2 | g.23927.CDS.4393 or g.23927.CDS.4393 | -
Phosphoglucomutase | D-Glucose 1-phosphate <=> D-Glucose 6-phosphate | cytosol | 5.4.2.2, 5.4.2.5, 5.4.2.8 | g.23927.CDS.4113 or g.23927.CDS.4393 | -
ATPD-glucose 6-phosphotransferase | ATP + beta D-glucose => ADP + beta-D-glucose 6-phosphate + H+ | cytosol | 2.7.1.1 | (g.23927.CDS.1951 or g.23927.CDS.725) or g.23927.CDS.159 | -
Phosphofructokinase | ATP + D-Tagatose 6-phosphate => ADP + H+ + D-Tagatose 1,6-biphosphate | cytosol | 2.7.1.11 | (g.23927.CDS.2739 or g.23927.CDS.4643 or g.23927.CDS.428) or g.23927.CDS.2597 | -
Phosphoglycerate Mutase | D-Glycerate 2-phosphate <=> 3-Phospho-D-glycerate | cytosol | 5.4.2.1, 5.4.2.11, 5.4.2.12 | 1077285.3.2695_33.peg or 1077285.3.4136_33.peg | -

Genes: 1077285.3.peg.3928, g.23927.CDS.1596, g.23927.CDS.1180, 1077285.3.2132_3.peg, 1077285.3.2694_4.peg, 1077285.3.4135_4.peg, 1077285.3.4169_5.peg, 1077285.3.2876_9.peg, g.23927.CDS.2597, g.23927.CDS.4616, g.23927.CDS.2155, g.23927.CDS.1039, g.23927.CDS.2614, g.23927.CDS.1630, g.23927.CDS.2, 1077285.3.peg.125, 1077285.3.peg.148, 1077285.3.peg.2213, g.23927.CDS.1951, g.23927.CDS.725, g.23927.CDS.159, g.23927.CDS.2543, g.23927.CDS.198, g.23927.CDS.1942, g.23927.CDS.424, g.23927.CDS.4285, 1077285.3.2698_22.peg, 1077285.3.4575_22.peg, 1077285.3.874_22.peg, 1077285.3.2556_26.peg, g.23927.CDS.2739, g.23927.CDS.4643, g.23927.CDS.428, 1077285.3.4656_27.peg, 1077285.3.4150_30.peg, 1077285.3.2695_33.peg, 1077285.3.4136_33.peg, g.23927.CDS.4113, g.23927.CDS.4393, g.23927.CDS.3450, g.23927.CDS.4694, 1077285.3.431_36.peg, 1077285.3.1392_45.peg, 1077285.3.1393_45.peg